Bile acid metabolism in Enterococcus faecium C309
Subsystem of AGORA2 Enterococcus faecium C309, a genome-scale metabolic model of Enterococcus faecium C309, version 2.01. It holds 7 reactions and 14 genes.

1. 7alpha,12alpha-dihydroxy-3-oxochol-4-enoate hydro-lyase
   7alpha,12alpha-Dihydroxy-3-oxochol-4-enoate <-> H2O + 12alpha-Hydroxy-3-oxochola-4,6-dienoate  (cytosol)
   Genes: eno

2. Glycochenodeoxycholate hydrolysis by bile salt hydrolase (EC 3.5.1.24)
   glycochenodeoxycholate + H2O -> chenodeoxycholate + Glycine + H+  (extracellular space)
   Genes: 1176489.3.1118.peg or 1176489.3.1119.peg or 1176489.3.1457.peg

3. Glycocholate hydrolysis by bile salt hydrolase (EC 3.5.1.24)
   glycocholate + H2O -> Cholate + Glycine + H+  (extracellular space)
   Genes: 1176489.3.1118.peg or 1176489.3.1119.peg or 1176489.3.1457.peg

4. Glycodeoxycholate hydrolysis by bile salt hydrolase (EC 3.5.1.24)
   Glycodeoxycholic Acid + H2O -> deoxycholic acid + Glycine + H+  (extracellular space)
   Genes: WP_002302753.1 or WP_002294831.1 or WP_016922340.1 or E6A31_RS06155 or E6A31_RS05555 or E6A31_RS09355 or WP_002321647.1 or Y51_RS0110370 or WP_016922294.1 or Y51_RS0103000

5. Taurochenodeoxycholate hydrolysis by bile salt hydrolase (EC 3.5.1.24, EC 3.5.1.74)
   H2O + taurochenodeoxycholate -> chenodeoxycholate + H+ + Taurine  (extracellular space)
   Genes: 1176489.3.1118.peg or 1176489.3.1119.peg or 1176489.3.1457.peg

6. Taurocholate hydrolysis by bile salt hydrolase (EC 3.5.1.24)
   H2O + taurocholate -> Cholate + H+ + Taurine  (extracellular space)
   Genes: 1176489.3.1118.peg or 1176489.3.1119.peg or 1176489.3.1457.peg

7. Taurodeoxycholate hydrolysis by bile salt hydrolase (EC 3.5.1.24)
   H2O + Taurodeoxycholic acid -> deoxycholic acid + Taurine  (extracellular space)
   Genes: E6A31_RS06155 or WP_016922340.1 or WP_002302753.1 or WP_002294831.1 or WP_002321647.1 or E6A31_RS09355 or E6A31_RS05555 or Y51_RS0110370 or Y51_RS0103000 or WP_016922294.1

Genes: eno, 1176489.3.1118.peg, 1176489.3.1119.peg, 1176489.3.1457.peg, WP_002302753.1, WP_002294831.1, WP_016922340.1, E6A31_RS06155, E6A31_RS05555, E6A31_RS09355, WP_002321647.1, Y51_RS0110370, WP_016922294.1, Y51_RS0103000